Oxidative Phosphorylation in an organism or community that the file does not name
Subsystem of SRR9275558.asm1 (Gibbons-Lab/2021_microbiome_course_data), a genome-scale metabolic model of an organism or community that the file does not name. It holds 13 reactions and 17 genes.
The model file names no subsystems; reactions are grouped by the subsystem or pathway that their identifiers have in BiGG, VMH, KEGG or MetaCyc, so a group may be only a fragment of its pathway.

1. ATP synthase (four protons for one ATP) (periplasm), EC 3.6.3.14
   ADP [cytosol] + 4 H+ [periplasm] + Phosphate [cytosol] <=> ATP [cytosol] + H2O [cytosol] + 3 H+ [cytosol]
   Genes: (k141_34_165 and k141_34_169 and k141_34_171) or (k141_34_169 and k141_34_170 and k141_34_171) or (k141_34_165 and k141_34_169 and k141_34_170 and k141_34_171)

2. Calcium transport via ABC system, EC 3.6.3.8
   ATP [cytosol] + Calcium [extracellular space] + H2O [cytosol] => ADP [cytosol] + Calcium [cytosol] + H+ [cytosol] + Phosphate [cytosol]
   Genes: k141_33_48 or k141_35_39

3. Cytochrome oxidase bd (menaquinol-8: 2 protons) (periplasm)
   2 H+ [cytosol] + Menaquinol 8 [cytosol] + 0.5 O2 [cytosol] => H2O [cytosol] + 2 H+ [periplasm] + Menaquinone 8 [cytosol]
   Genes: k141_11_15

4. NADH dehydrogenase (ubiquinone-8 )
   H+ + NADH + Ubiquinone-8 => NAD+ + Ubiquinol-8  (cytosol)
   Genes: k141_14_146

5. NADPH Quinone Reductase (Ubiquinone-8)
   H+ + NADPH + Ubiquinone-8 => NADP+ + Ubiquinol-8  (cytosol)
   Genes: k141_14_146

6. NAD transhydrogenase, EC 1.6.1.1, 1.6.1.2, 1.6.1.3
   NAD+ + NADPH => NADH + NADP+  (cytosol)
   Genes: k141_33_242 or (k141_33_242 and k141_33_244) or (k141_33_242 and k141_33_243 and k141_33_244)

7. Polyphosphate kinase
   ATP + Phosphate => ADP + Diphosphate  (cytosol)
   Genes: k141_38_77 or k141_9_24

8. Polyphosphate kinase
   ATP + Diphosphate => ADP + Inorganic triphosphate  (cytosol)
   Genes: k141_38_77 or k141_9_24

9. Succinate dehyrdogenase
   FADH2 + Ubiquinone-8 => FAD + Ubiquinol-8  (cytosol)
   Genes: k141_33_151

10. Succinate dehydrogenase (irreversible)
   Ubiquinone-8 + Succinate => Fumarate + Ubiquinol-8  (cytosol)
   Genes: k141_33_151

11. Tetrathionate Dehydrogenase ubiquinone 8  periplasm
   Ubiquinol-8 [cytosol] + Tetrathionate [periplasm] => 2 H+ [periplasm] + Ubiquinone-8 [cytosol] + 2 Thiosulfate [periplasm]

12. NAD(P) transhydrogenase (periplasm), EC 1.6.1.1
   2 H+ [periplasm] + NADH [cytosol] + NADP+ [cytosol] => 2 H+ [cytosol] + NAD+ [cytosol] + NADPH [cytosol]
   Genes: k141_33_242 and k141_33_244

13. Thioredoxin reductase (NADPH), EC 1.6.4.5, 1.8.1.9
   H+ + NADPH + Oxidized thioredoxin => NADP+ + Reduced thioredoxin  (cytosol)
   Genes: k141_35_10 or k141_41_26 or k141_45_41 or (k141_35_10 and k141_41_26)

Genes: k141_34_165, k141_34_169, k141_34_171, k141_34_170, k141_33_48, k141_35_39, k141_11_15, k141_14_146, k141_33_242, k141_33_244, k141_33_243, k141_38_77, k141_9_24, k141_33_151, k141_35_10, k141_41_26, k141_45_41